Biosynthesis of nucleotide sugars - Escherichia coli ABU 83972
KEGG pathway eab01250
Organism: Escherichia coli ABU 83972 (Prokaryotes > Bacteria > Enterobacteria > Escherichia)
The steps and any description are KEGG's general ones. This genome's genes are matched to them by orthology.
Class: Pathway map

UDP-MurNAc biosynthesis, Fru-6P => UDP-MurNAc (module M00995, complete in this genome):
(1) D-Fructose 6-phosphate => D-Glucosamine 6-phosphate. L-Glutamine + D-Fructose 6-phosphate <=> L-Glutamate + D-Glucosamine 6-phosphate (R00768, EC 2.6.1.16). Catalysed by glutamine---fructose-6-phosphate transaminase (isomerizing): glmS (ECABU_c42120).
(2) D-Glucosamine 6-phosphate => alpha-D-Glucosamine 1-phosphate. alpha-D-Glucosamine 1-phosphate <=> D-Glucosamine 6-phosphate (R02060, EC 5.4.2.10). Catalysed by phosphoglucosamine mutase: glmM (ECABU_c35880).
(3) alpha-D-Glucosamine 1-phosphate => N-Acetyl-alpha-D-glucosamine 1-phosphate. Acetyl-CoA + alpha-D-Glucosamine 1-phosphate <=> CoA + N-Acetyl-alpha-D-glucosamine 1-phosphate (R05332, EC 2.3.1.157). Catalysed by bifunctional UDP-N-acetylglucosamine pyrophosphorylase / glucosamine-1-phosphate N-acetyltransferase: glmU (ECABU_c42130).
(4) N-Acetyl-alpha-D-glucosamine 1-phosphate => UDP-N-acetyl-alpha-D-glucosamine. UTP + N-Acetyl-alpha-D-glucosamine 1-phosphate <=> Diphosphate + UDP-N-acetyl-alpha-D-glucosamine (R00416, EC 2.7.7.23). Catalysed by bifunctional UDP-N-acetylglucosamine pyrophosphorylase / glucosamine-1-phosphate N-acetyltransferase: glmU.
(5) UDP-N-acetyl-alpha-D-glucosamine => UDP-N-acetyl-3-(1-carboxyvinyl)-D-glucosamine. Phosphoenolpyruvate + UDP-N-acetyl-alpha-D-glucosamine <=> UDP-N-acetyl-3-(1-carboxyvinyl)-D-glucosamine + Orthophosphate (R00660, EC 2.5.1.7). Catalysed by UDP-N-acetylglucosamine 1-carboxyvinyltransferase: murA (ECABU_c36030).
(6) UDP-N-acetyl-3-(1-carboxyvinyl)-D-glucosamine => UDP-N-acetylmuramate. UDP-N-acetylmuramate + NAD+ <=> UDP-N-acetyl-3-(1-carboxyvinyl)-D-glucosamine + NADH + H+ (R03191, EC 1.3.1.98). Catalysed by UDP-N-acetylmuramate dehydrogenase: murB (ECABU_c44870). Alternatively: UDP-N-acetylmuramate + NADP+ <=> UDP-N-acetyl-3-(1-carboxyvinyl)-D-glucosamine + NADPH + H+ (R03192, EC 1.3.1.98). Catalysed by UDP-N-acetylmuramate dehydrogenase: murB.

ADP-LDmanHep biosynthesis, sedoheptulose-7P => ADP-LDmanHep (module M00064, complete in this genome):
(1) Sedoheptulose 7-phosphate <=> D-glycero-beta-D-manno-Heptose 7-phosphate (R05645, EC 5.3.1.28). Catalysed by D-sedoheptulose 7-phosphate isomerase: lpcA (ECABU_c03270).
(2) D-glycero-beta-D-manno-Heptose 7-phosphate => D-glycero-beta-D-manno-Heptose 1,7-bisphosphate. ATP + D-glycero-beta-D-manno-Heptose 7-phosphate <=> ADP + D-glycero-beta-D-manno-Heptose 1,7-bisphosphate (R05646, EC 2.7.1.167). Catalysed by D-beta-D-heptose 7-phosphate kinase / D-beta-D-heptose 1-phosphate adenosyltransferase: rfaE (ECABU_c34690).
(3) D-glycero-beta-D-manno-Heptose 1,7-bisphosphate => D-glycero-beta-D-manno-Heptose 1-phosphate. D-glycero-beta-D-manno-Heptose 1,7-bisphosphate + H2O <=> D-glycero-beta-D-manno-Heptose 1-phosphate + Orthophosphate (R05647, EC 3.1.3.82). Catalysed by D-glycero-D-manno-heptose 1,7-bisphosphate phosphatase: gmhB (ECABU_c02160).
(4) D-glycero-beta-D-manno-Heptose 1-phosphate => ADP-D-glycero-beta-D-manno-heptose. ATP + D-glycero-beta-D-manno-Heptose 1-phosphate <=> Diphosphate + ADP-D-glycero-beta-D-manno-heptose (R05644, EC 2.7.7.70). Catalysed by D-beta-D-heptose 7-phosphate kinase / D-beta-D-heptose 1-phosphate adenosyltransferase: rfaE.
(5) ADP-D-glycero-beta-D-manno-heptose <=> ADP-L-glycero-beta-D-manno-heptose (R05176, EC 5.1.3.20). Catalysed by ADP-L-glycero-D-manno-heptose 6-epimerase: rfaD (ECABU_c40600).

CMP-KDO biosynthesis, ribulose-5P => CMP-KDO (module M00063, complete in this genome):
(1) D-Ribulose 5-phosphate => D-Arabinose 5-phosphate. D-Arabinose 5-phosphate <=> D-Ribulose 5-phosphate (R01530, EC 5.3.1.13). Catalysed by arabinose-5-phosphate isomerase: ECABU_c31090, kpsF (ECABU_c33430), kdsD (ECABU_c36120).
(2) D-Arabinose 5-phosphate => 3-Deoxy-D-manno-octulosonate 8-phosphate. 3-Deoxy-D-manno-octulosonate 8-phosphate + Orthophosphate <=> Phosphoenolpyruvate + D-Arabinose 5-phosphate + H2O (R03254, EC 2.5.1.55). Catalysed by 2-dehydro-3-deoxyphosphooctonate aldolase (KDO 8-P synthase): kdsA (ECABU_c14860).
(3) 3-Deoxy-D-manno-octulosonate 8-phosphate => 3-Deoxy-D-manno-octulosonate. 3-Deoxy-D-manno-octulosonate 8-phosphate + H2O <=> 3-Deoxy-D-manno-octulosonate + Orthophosphate (R03350, EC 3.1.3.45). Catalysed by 3-deoxy-D-manno-octulosonate 8-phosphate phosphatase (KDO 8-P phosphatase): kdsC (ECABU_c36130).
(4) 3-Deoxy-D-manno-octulosonate => CMP-3-deoxy-D-manno-octulosonate. CTP + 3-Deoxy-D-manno-octulosonate <=> Diphosphate + CMP-3-deoxy-D-manno-octulosonate (R03351, EC 2.7.7.38). Catalysed by 3-deoxy-manno-octulosonate cytidylyltransferase (CMP-KDO synthetase): kdsB (ECABU_c09570), kpsU (ECABU_c33460).

Und-P-alpha-L-Ara4N biosynthesis, UDP-Glc => UDP-L-Ara4FN => Und-P-alpha-L-Ara4N (module M00761, complete in this genome):
(1) UDP-glucose => UDP-glucuronate. UDP-glucose + H2O + 2 NAD+ <=> UDP-glucuronate + 2 NADH + 2 H+ (R00286, EC 1.1.1.22). Catalysed by UDPglucose 6-dehydrogenase: ugd (ECABU_c23560), ECABU_c33490.
(2) UDP-glucuronate => UDP-L-Ara4O. UDP-glucuronate + NAD+ <=> UDP-L-Ara4O + CO2 + NADH + H+ (R07658, EC 1.1.1.305). Catalysed by UDP-4-amino-4-deoxy-L-arabinose formyltransferase / UDP-glucuronic acid dehydrogenase (UDP-4-keto-hexauronic acid decarboxylating): arnA (ECABU_c25890).
(3) UDP-L-Ara4O => UDP-L-Ara4N. UDP-L-Ara4O + L-Glutamate <=> UDP-L-Ara4N + 2-Oxoglutarate (R07659, EC 2.6.1.87). Catalysed by UDP-4-amino-4-deoxy-L-arabinose-oxoglutarate aminotransferase: arnB (ECABU_c25870).
(4) UDP-L-Ara4N => UDP-L-Ara4FN. 10-Formyltetrahydrofolate + UDP-L-Ara4N <=> Tetrahydrofolate + UDP-L-Ara4FN (R07660, EC 2.1.2.13). Catalysed by UDP-4-amino-4-deoxy-L-arabinose formyltransferase / UDP-glucuronic acid dehydrogenase (UDP-4-keto-hexauronic acid decarboxylating): arnA.
(5) UDP-L-Ara4FN => Undecaprenyl phosphate alpha-L-Ara4FN. UDP-L-Ara4FN + di-trans,poly-cis-Undecaprenyl phosphate <=> Undecaprenyl phosphate alpha-L-Ara4FN + UDP (R07661, EC 2.4.2.53). Catalysed by undecaprenyl-phosphate 4-deoxy-4-formamido-L-arabinose transferase: arnC (ECABU_c25880).
(6) Undecaprenyl phosphate alpha-L-Ara4FN => Undecaprenyl phosphate alpha-L-Ara4N. Undecaprenyl phosphate alpha-L-Ara4FN + H2O <=> Undecaprenyl phosphate alpha-L-Ara4N + Formate (R07662, EC 3.5.1.-). Catalysed by undecaprenyl phosphate-alpha-L-ara4FN deformylase: yfbH (ECABU_c25900).

dTDP-L-Rha biosynthesis, Glc-1P => dTDP-L-Rha (module M00793, complete in this genome):
(1) D-Glucose 1-phosphate => dTDP-glucose. dTTP + D-Glucose 1-phosphate <=> Diphosphate + dTDP-glucose (R02328, EC 2.7.7.24). Catalysed by glucose-1-phosphate thymidylyltransferase: rmlA (ECABU_c23710), rffH (ECABU_c42680).
(2) dTDP-glucose => dTDP-4-oxo-6-deoxy-D-glucose. dTDP-glucose <=> dTDP-4-oxo-6-deoxy-D-glucose + H2O (R06513, EC 4.2.1.46). Catalysed by dTDP-glucose 4,6-dehydratase: rmlB (ECABU_c23730), rffG (ECABU_c42670).
(3) dTDP-4-oxo-6-deoxy-D-glucose <=> dTDP-4-dehydro-beta-L-rhamnose (R06514, EC 5.1.3.13). Catalysed by dTDP-4-dehydrorhamnose 3,5-epimerase: rmlC (ECABU_c23700).
(4) dTDP-4-dehydro-beta-L-rhamnose => dTDP-L-rhamnose. dTDP-L-rhamnose + NADP+ <=> dTDP-4-dehydro-beta-L-rhamnose + NADPH + H+ (R02777, EC 1.1.1.133). Catalysed by dTDP-4-dehydrorhamnose reductase: rmlD (ECABU_c23720).

UDP-L-FucNAc biosynthesis, UDP-GlcNAc => UDP-L-FucNAc (module M00923, complete in this genome):
(1) UDP-N-acetyl-alpha-D-glucosamine => UDP-2-acetamido-2,6-dideoxy-beta-L-arabino-hexos-4-ulose. UDP-N-acetyl-alpha-D-glucosamine <=> UDP-2-acetamido-2,6-dideoxy-beta-L-arabino-hexos-4-ulose + H2O (R09697, EC 4.2.1.115). Catalysed by UDP-N-acetylglucosamine 4,6-dehydratase: ECABU_c23620.
(2) UDP-2-acetamido-2,6-dideoxy-beta-L-arabino-hexos-4-ulose <=> UDP-2-acetamido-2,6-dideoxy-beta-L-lyxo-4-hexulose (R12553, EC 1.1.1.367). Catalysed by UDP-2-acetamido-2,6-beta-L-arabino-hexul-4-ose reductase: fnlB (ECABU_c23610).
(3) UDP-2-acetamido-2,6-dideoxy-beta-L-lyxo-4-hexulose => UDP-2-acetamido-2,6-dideoxy-beta-L-talose. UDP-2-acetamido-2,6-dideoxy-beta-L-lyxo-4-hexulose + NADPH + H+ <=> UDP-2-acetamido-2,6-dideoxy-beta-L-talose + NADP+ (R12552, EC 1.1.1.367). Catalysed by UDP-2-acetamido-2,6-beta-L-arabino-hexul-4-ose reductase: fnlB.
(4) UDP-2-acetamido-2,6-dideoxy-beta-L-talose <=> UDP-N-acetyl-beta-L-fucosamine (R10676, EC 5.1.3.28). Catalysed by UDP-N-acetyl-L-fucosamine synthase: fnlC (ECABU_c23600).

dTDP-D-Fuc4NAc biosynthesis, Glc-1P => dTDP-D-Fuc4NAc (module M01025, complete in this genome):
(1) D-Glucose 1-phosphate => dTDP-glucose. Reaction R02328 (rmlA, rffH), as in step 1 of module M00793.
(2) dTDP-glucose => dTDP-4-oxo-6-deoxy-D-glucose. Reaction R06513 (rmlB, rffG), as in step 2 of module M00793.
(3) dTDP-4-oxo-6-deoxy-D-glucose => dTDP-4-amino-4,6-dideoxy-D-galactose. dTDP-4-amino-4,6-dideoxy-D-galactose + 2-Oxoglutarate <=> dTDP-4-oxo-6-deoxy-D-glucose + L-Glutamate (R04438, EC 2.6.1.59). Catalysed by dTDP-4-amino-4,6-dideoxygalactose transaminase: rffA (ECABU_c42700).
(4) dTDP-4-amino-4,6-dideoxy-D-galactose => dTDP-4-acetamido-4,6-dideoxy-alpha-D-galactose. Acetyl-CoA + dTDP-4-amino-4,6-dideoxy-D-galactose <=> CoA + dTDP-4-acetamido-4,6-dideoxy-alpha-D-galactose (R10142, EC 2.3.1.210). Catalysed by dTDP-4-amino-4,6-dideoxy-D-galactose acyltransferase: rffC (ECABU_c42690).

UDP-Glc biosynthesis, Glc => UDP-Glc (module M00549, complete in this genome):
(1) alpha-D-Glucose => alpha-D-Glucose 6-phosphate. ATP + alpha-D-Glucose <=> ADP + alpha-D-Glucose 6-phosphate (R01786, EC 2.7.1.2). Catalysed by glucokinase: glk (ECABU_c27080).
(2) alpha-D-Glucose 6-phosphate => D-Glucose 1-phosphate. D-Glucose 1-phosphate <=> alpha-D-Glucose 6-phosphate (R00959, EC 5.4.2.2). Catalysed by phosphoglucomutase: pgm (ECABU_c07420).
(3) D-Glucose 1-phosphate => UDP-glucose. UTP + D-Glucose 1-phosphate <=> Diphosphate + UDP-glucose (R00289, EC 2.7.7.9). Catalysed by UTP--glucose-1-phosphate uridylyltransferase: galU (ECABU_c15180), galF (ECABU_c23750).

GDP-Man biosynthesis, Fru-6P => GDP-Man (module M01000, complete in this genome):
(1) D-Fructose 6-phosphate <=> D-Mannose 6-phosphate. D-Mannose 6-phosphate <=> D-Fructose 6-phosphate (R00772, EC 5.3.1.8). Catalysed by mannose-6-phosphate isomerase: manA (ECABU_c18650).
(2) D-Mannose 6-phosphate <=> D-Mannose 1-phosphate (R01818, EC 5.4.2.8). Catalysed by phosphomannomutase: cpsG (ECABU_c23810).
(3) D-Mannose 1-phosphate => GDP-mannose. GTP + D-Mannose 1-phosphate <=> Diphosphate + GDP-mannose (R00885, EC 2.7.7.13). Catalysed by mannose-1-phosphate guanylyltransferase: cpsB (ECABU_c23820).

UDP-Gal biosynthesis, Gal => UDP-Gal (module M00554, complete in this genome):
(1) alpha-D-Galactose => alpha-D-Galactose 1-phosphate. ATP + alpha-D-Galactose <=> ADP + alpha-D-Galactose 1-phosphate (R01092, EC 2.7.1.6). Catalysed by galactokinase: galK (ECABU_c07960).
(2) alpha-D-Galactose 1-phosphate => UDP-alpha-D-galactose. UDP-glucose + alpha-D-Galactose 1-phosphate <=> D-Glucose 1-phosphate + UDP-alpha-D-galactose (R00955, EC 2.7.7.12). Catalysed by UDPglucose--hexose-1-phosphate uridylyltransferase: galT (ECABU_c07970).

GDP-L-Fuc biosynthesis, GDP-Man => GDP-L-Fuc (module M01016, complete in this genome):
(1) GDP-mannose => GDP-4-dehydro-6-deoxy-D-mannose. GDP-mannose <=> GDP-4-dehydro-6-deoxy-D-mannose + H2O (R00888, EC 4.2.1.47). Catalysed by GDPmannose 4,6-dehydratase: gmd (ECABU_c23860).
(2) GDP-4-dehydro-6-deoxy-D-mannose => GDP-L-fucose. GDP-L-fucose + NADP+ <=> GDP-4-dehydro-6-deoxy-D-mannose + NADPH + H+ (R05692, EC 1.1.1.271). Catalysed by GDP-L-fucose synthase: wcaG (ECABU_c23850).

UDP-ManNAcA biosynthesis, UDP-GlcNAc => UDP-ManNAcA (module M01014, complete in this genome):
(1) UDP-N-acetyl-alpha-D-glucosamine <=> UDP-N-acetyl-D-mannosamine (R00420, EC 5.1.3.14). Catalysed by UDP-N-acetylglucosamine 2-epimerase (non-hydrolysing): rffE (ECABU_c42650).
(2) UDP-N-acetyl-D-mannosamine => UDP-N-acetyl-D-mannosaminouronate. UDP-N-acetyl-D-mannosamine + 2 NAD+ + H2O <=> UDP-N-acetyl-D-mannosaminouronate + 2 NADH + 2 H+ (R03317, EC 1.1.1.336). Catalysed by UDP-N-acetyl-D-mannosaminuronic acid dehydrogenase: rffD (ECABU_c42660).

GDP-DDmanHep biosynthesis, sedoheptulose-7P => GDP-DDmanHep (module M01028, partly present):
(1) Sedoheptulose 7-phosphate <=> D-glycero-alpha-D-manno-Heptose 7-phosphate (R09769, EC 5.3.1.28). Catalysed by D-sedoheptulose 7-phosphate isomerase: lpcA.
(2) D-glycero-alpha-D-manno-Heptose 7-phosphate => D-glycero-alpha-D-manno-Heptose 1,7-bisphosphate. Reaction R09770. No gene is listed for this step.
(3) D-glycero-alpha-D-manno-Heptose 1,7-bisphosphate => D-glycero-alpha-D-manno-Heptose 1-phosphate. D-glycero-alpha-D-manno-Heptose 1,7-bisphosphate + H2O <=> D-glycero-alpha-D-manno-Heptose 1-phosphate + Orthophosphate (R09771, EC 3.1.3.83). Catalysed by D-glycero-D-manno-heptose 1,7-bisphosphate phosphatase: gmhB.
(4) D-glycero-alpha-D-manno-Heptose 1-phosphate => GDP-D-glycero-alpha-D-manno-heptose. Reaction R09772. No gene is listed for this step.

Further reactions:
  1,6-Anhydro-N-acetyl-beta-muramate => N-Acetylmuramic acid 6-phosphate. ATP + 1,6-Anhydro-N-acetyl-beta-muramate + H2O <=> ADP + N-Acetylmuramic acid 6-phosphate (R12755, EC 2.7.1.170). Catalysed by anhydro-N-acetylmuramic acid kinase: anmK (ECABU_c18930).
  N-Acetyl-D-glucosamine => N-Acetyl-D-glucosamine 6-phosphate. ATP + N-Acetyl-D-glucosamine <=> ADP + N-Acetyl-D-glucosamine 6-phosphate (R01201, EC 2.7.1.59). Catalysed by N-acetylglucosamine kinase: nagK (ECABU_c13330).
  UDP-glucose <=> UDP-alpha-D-galactose (R00291, EC 5.1.3.2). Catalysed by UDP-glucose 4-epimerase: galE (ECABU_c07980).
  D-Glucose 1-phosphate => ADP-glucose. ATP + D-Glucose 1-phosphate <=> Diphosphate + ADP-glucose (R00948, EC 2.7.7.27). Catalysed by glucose-1-phosphate adenylyltransferase: glgC (ECABU_c38590).
  alpha-D-Glucose 6-phosphate <=> D-Fructose 6-phosphate (R13199, EC 5.3.1.9). Catalysed by glucose-6-phosphate isomerase: pgi (ECABU_c45480).
  D-Fructose => D-Fructose 6-phosphate. ATP + D-Fructose <=> ADP + D-Fructose 6-phosphate (R00760, EC 2.7.1.4). Catalysed by fructokinase: ECABU_c04720, ECABU_c41160.

Modules complete in this genome:
  CMP-KDO biosynthesis, ribulose-5P => CMP-KDO (M00063)
  ADP-LDmanHep biosynthesis, sedoheptulose-7P => ADP-LDmanHep (M00064)
  UDP-Glc biosynthesis, Glc => UDP-Glc (M00549)
  Und-P-alpha-L-Ara4N biosynthesis, UDP-Glc => UDP-L-Ara4FN => Und-P-alpha-L-Ara4N (M00761)
  UDP-Gal biosynthesis, Gal => UDP-Gal (M00554)
  dTDP-L-Rha biosynthesis, Glc-1P => dTDP-L-Rha (M00793)
  UDP-L-FucNAc biosynthesis, UDP-GlcNAc => UDP-L-FucNAc (M00923)
  UDP-GlcNAc biosynthesis, prokaryotes, Fru-6P => UDP-GlcNAc (M00909)
  UDP-MurNAc biosynthesis, Fru-6P => UDP-MurNAc (M00995)
  GDP-L-Fuc biosynthesis, GDP-Man => GDP-L-Fuc (M01016)
  UDP-ManNAcA biosynthesis, UDP-GlcNAc => UDP-ManNAcA (M01014)
  dTDP-D-Fuc4NAc biosynthesis, Glc-1P => dTDP-D-Fuc4NAc (M01025)
  GDP-Man biosynthesis, Fru-6P => GDP-Man (M01000)
